AGORA2 Helicobacter pylori Hp P 74: Terpenoid backbone biosynthesis
Organism: Helicobacter pylori Hp P 74
14 reactions and 9 genes.
Reactions are grouped by the subsystem they have in other AGORA2 strains.

1. 1-deoxy-D-xylulose 5-phosphate synthase (DXPS), EC 4.1.3.37
   Glyceraldehyde 3-phosphate + proton + Pyruvate => Carbon dioxide + 1-deoxy-D-xylulose 5-phosphate  (cytoplasm)
   Genes: 992091.3.1024.peg

2. 1-deoxy-D-xylulose reductoisomerase, reversible (DXPRIr), EC 1.1.1.267
   1-deoxy-D-xylulose 5-phosphate + proton + Nicotinamide adenine dinucleotide phosphate - reduced <=> 2-C-methyl-D-erythritol 4-phosphate + Nicotinamide adenine dinucleotide phosphate  (cytoplasm)
   Genes: AYS53_RS04210 or WP_000260752.1

3. 2-C-methyl-D-erythritol 4-phosphate cytidylyltransferase (MEPCT), EC 2.7.7.60
   2-C-methyl-D-erythritol 4-phosphate + CTP + proton => 4-(cytidine 5-diphospho)-2-C-methyl-D-erythritol + Diphosphate  (cytoplasm)
   Genes: AYS53_RS05245

4. 4-(cytidine 5-diphospho)-2-C-methyl-D-erythritol kinase (CDPMEK), EC 2.7.1.148
   4-(cytidine 5-diphospho)-2-C-methyl-D-erythritol + ATP => 2-phospho-4-(cytidine 5-diphospho)-2-C-methyl-D-erythritol + ADP + proton  (cytoplasm)
   Genes: AYS53_RS00175

5. 2-C-methyl-D-erythritol 2,4-cyclodiphosphate synthase (MECDPS), EC 4.6.1.12
   2-phospho-4-(cytidine 5-diphospho)-2-C-methyl-D-erythritol => 2-C-methyl-D-erythritol 2,4-cyclodiphosphate + CMP  (cytoplasm)
   Genes: AYS53_RS05245

6. 2C-methyl-D-erythritol 2,4 cyclodiphosphate dehydratase (MECDPDH2), EC 1.17.7.1
   2-C-methyl-D-erythritol 2,4-cyclodiphosphate + Nicotinamide adenine dinucleotide - reduced => 1-hydroxy-2-methyl-2-(E)-butenyl 4-diphosphate + Water + Nicotinamide adenine dinucleotide  (cytoplasm)
   Genes: AYS53_RS05965

7. 1-hydroxy-2-methyl-2-(E)-butenyl 4-diphosphate reductase (dmpp) (DMPPS), EC 1.17.1.2
   1-hydroxy-2-methyl-2-(E)-butenyl 4-diphosphate + proton + Nicotinamide adenine dinucleotide - reduced => Dimethylallyl diphosphate + Water + Nicotinamide adenine dinucleotide  (cytoplasm)
   Genes: WP_000403574.1 or AYS53_RS03045

8. 4-hydroxy-3-methylbut-2-enyl diphosphate reductase (NADP), reversible (DMPPS2r), EC 1.17.1.2
   1-hydroxy-2-methyl-2-(E)-butenyl 4-diphosphate + proton + Nicotinamide adenine dinucleotide phosphate - reduced <=> Dimethylallyl diphosphate + Water + Nicotinamide adenine dinucleotide phosphate  (cytoplasm)
   Genes: AYS53_RS03045 or WP_000403574.1

9. dimethylallyl-diphosphate:leachianone-G 2-dimethylallyltransferase (LCNGDMAT)
   Dimethylallyl diphosphate + Leachianone G <=> Diphosphate + Sophoraflavanone G  (cytoplasm)
   Genes: AYS53_RS00035

10. 1-hydroxy-2-methyl-2-(E)-butenyl 4-diphosphate reductase (ipdp) (IPDPS), EC 1.17.1.2
   1-hydroxy-2-methyl-2-(E)-butenyl 4-diphosphate + proton + Nicotinamide adenine dinucleotide - reduced => Water + Isopentenyl diphosphate + Nicotinamide adenine dinucleotide  (cytoplasm)
   Genes: AYS53_RS03045 or WP_000403574.1

11. all-trans-Heptaprenyltransferase (HETT), EC 2.5.1.90
   all-trans-Heptaprenyl diphosphate + Isopentenyl diphosphate => all-trans-Octaprenyl diphosphate + Diphosphate  (cytoplasm)

12. trans-hexaprenyltranstransferase (HEXTT), EC 2.5.1.30
   all-trans-Hexaprenyl diphosphate + Isopentenyl diphosphate => all-trans-Heptaprenyl diphosphate + Diphosphate  (cytoplasm)

13. Hexaprenyl-pyrophosphate-synthase (IPFPHS), EC 2.5.1.83
   Farnesyl diphosphate + 3 Isopentenyl diphosphate => all-trans-Hexaprenyl diphosphate + 3 Diphosphate  (cytoplasm)

14. isopentenyl-diphosphateNAD(P)+ oxidoreductase (IPDPS2), EC 1.17.1.2
   1-hydroxy-2-methyl-2-(E)-butenyl 4-diphosphate + proton + Nicotinamide adenine dinucleotide phosphate - reduced => Water + Isopentenyl diphosphate + Nicotinamide adenine dinucleotide phosphate  (cytoplasm)
   Genes: WP_000403574.1 or AYS53_RS03045